A KEGG organism pathway
Organism: Pecten maximus (king scallop) (Eukaryotes > Animals > other Protostomes > Mollusks) (part 6 of 11)
Genes are placed on KEGG's reference pathway by orthology. The organism may not use every step.

Further reactions:
* Dihydropteroate <=> Dihydrofolate. ATP + Dihydropteroate + L-Glutamate <=> ADP + Orthophosphate + Dihydrofolate (R02237, EC 6.3.2.17). Catalysed by folylpolyglutamate synthase: 117321993.
* Isopentenyl phosphate <=> Isopentenyl diphosphate. ATP + Isopentenyl phosphate <=> ADP + Isopentenyl diphosphate (R10093, EC 2.7.4.26). Catalysed by isopentenyl phosphate kinase: 117343856.
* 3-Methyl-2-oxobutanoic acid <=> L-Valine. L-Valine + 2-Oxoglutarate <=> 3-Methyl-2-oxobutanoic acid + L-Glutamate (R01214, EC 2.6.1.42). Catalysed by branched-chain amino acid aminotransferase: 117336128, 117336457.
* (S)-3-Methyl-2-oxopentanoic acid <=> L-Isoleucine. L-Isoleucine + 2-Oxoglutarate <=> (S)-3-Methyl-2-oxopentanoic acid + L-Glutamate (R02199, EC 2.6.1.42). Catalysed by branched-chain amino acid aminotransferase: 117336128, 117336457.
* D-Glycerate <=> 2-Phospho-D-glycerate. D-Glycerate + ATP <=> 2-Phospho-D-glycerate + ADP (R08572, EC 2.7.1.165). Catalysed by glycerate 2-kinase: 117331850.
* L-Glutamate <=> L-Glutamyl-tRNA(Glu). tRNA(Glu) + L-Glutamate + ATP <=> L-Glutamyl-tRNA(Glu) + Diphosphate + AMP (R05578, EC 6.1.1.17). Catalysed by glutamyl-tRNA synthetase: 117342812; bifunctional glutamyl/prolyl-tRNA synthetase: 117323219.
* Malonyl-[acp] methyl ester <=> 3-Ketoglutaryl-[acp] methyl ester. Malonyl-[acp] methyl ester + Malonyl-[acyl-carrier protein] <=> 3-Ketoglutaryl-[acp] methyl ester + CO2 + Acyl-carrier protein (R10115, EC 2.3.1.179). Catalysed by 3-oxoacyl-[acyl-carrier-protein] synthase II: 117333243.
* Glutaryl-[acp] methyl ester <=> 3-Ketopimeloyl-[acp] methyl ester. Glutaryl-[acp] methyl ester + Malonyl-[acyl-carrier protein] <=> 3-Ketopimeloyl-[acp] methyl ester + CO2 + Acyl-carrier protein (R10119, EC 2.3.1.179). Catalysed by 3-oxoacyl-[acyl-carrier-protein] synthase II: 117333243.
* Dodecanoyl-[acyl-carrier protein] <=> Dodecanoic acid. Dodecanoyl-[acyl-carrier protein] + H2O <=> Acyl-carrier protein + Dodecanoic acid (R04014, EC 3.1.2.21). Catalysed by medium-chain acyl-[acyl-carrier-protein] hydrolase: 117329480.
* Riboflavin <=> FMN. ATP + Riboflavin <=> ADP + FMN (R00549, EC 2.7.1.26). Catalysed by riboflavin kinase: 117315038.
* FMN <=> FAD. ATP + FMN <=> Diphosphate + FAD (R00161, EC 2.7.7.2). Catalysed by FAD synthetase: 117335540.
* 5-Methoxy-2-methyl-3-(all-trans-polyprenyl)benzene-1,4-diol <=> 3-Demethylubiquinol. 5-Methoxy-2-methyl-3-(all-trans-polyprenyl)benzene-1,4-diol + Reduced acceptor + Oxygen <=> 3-Demethylubiquinol + Acceptor + H2O (R12067, EC 1.14.99.60). Catalysed by 3-demethoxyubiquinol 3-hydroxylase: 117331302.
* meso-2,6-Diaminoheptanedioate <=> L-Lysine. meso-2,6-Diaminoheptanedioate <=> L-Lysine + CO2 (R00451, EC 4.1.1.20). Catalysed by diaminopimelate decarboxylase: 117323091.
* L-Cystathionine <=> L-Homocysteine. L-Cystathionine + H2O <=> L-Homocysteine + Ammonia + Pyruvate (R01286, EC 4.4.1.13). Catalysed by kynurenine---oxoglutarate transaminase / cysteine-S-conjugate beta-lyase / glutamine---phenylpyruvate transaminase: 117322134, 117322135, 117340678.
* L-Homocysteine <=> L-Methionine. 5-Methyltetrahydrofolate + L-Homocysteine <=> Tetrahydrofolate + L-Methionine (R00946, EC 2.1.1.13). Catalysed by 5-methyltetrahydrofolate--homocysteine methyltransferase: 117323266.
* Cob(II)yrinate a,c diamide <=> Adenosyl cobyrinate a,c diamide. 2 ATP + 2 Cob(II)yrinate a,c diamide + [Reduced NADPH---hemoprotein reductase] <=> 2 Triphosphate + 2 Adenosyl cobyrinate a,c diamide + [Oxidized NADPH---hemoprotein reductase] (R12184, EC 2.5.1.17). Catalysed by cob(I)alamin adenosyltransferase: 117332958.
* 5-Carboxy-2-pentenoyl-CoA <=> (3S)-3-Hydroxyadipyl-CoA. 5-Carboxy-2-pentenoyl-CoA + H2O <=> (3S)-3-Hydroxyadipyl-CoA (R06942, EC 4.2.1.17). Catalysed by enoyl-CoA hydratase: 117332643; enoyl-CoA hydratase / 3-hydroxyacyl-CoA dehydrogenase / 3,2-trans-enoyl-CoA isomerase: 117343813.
* (3S)-3-Hydroxyadipyl-CoA <=> 3-Oxoadipyl-CoA. (3S)-3-Hydroxyadipyl-CoA + NAD+ <=> 3-Oxoadipyl-CoA + NADH + H+ (R06941, EC 1.1.1.35). Catalysed by 3-hydroxyacyl-CoA dehydrogenase: 117331315; enoyl-CoA hydratase / 3-hydroxyacyl-CoA dehydrogenase / 3,2-trans-enoyl-CoA isomerase: 117343813.
* D-Fructose 6-phosphate <=> D-Mannose 6-phosphate. D-Mannose 6-phosphate <=> D-Fructose 6-phosphate (R00772, EC 5.3.1.8). Catalysed by mannose-6-phosphate isomerase: 117342743.
* L-Galactose <=> L-Galactono-1,4-lactone. L-Galactose + NAD+ <=> L-Galactono-1,4-lactone + NADH + H+ (R07675, EC 1.1.1.122). Catalysed by D-threo-aldose 1-dehydrogenase: 117335634.
* Oxaloacetate <=> L-Aspartate. L-Aspartate + 2-Oxoglutarate <=> Oxaloacetate + L-Glutamate (R00355, EC 2.6.1.1). Catalysed by aspartate aminotransferase, cytoplasmic: 117319112, 117339802; aspartate aminotransferase, mitochondrial: 117337198.
* Pyruvate <=> L-Alanine. L-Alanine + 2-Oxoglutarate <=> Pyruvate + L-Glutamate (R00258, EC 2.6.1.2). Catalysed by alanine transaminase: 117331636, 117338357.
* 7,8-Dihydroneopterin 3'-triphosphate <=> 6-Carboxy-5,6,7,8-tetrahydropterin. 7,8-Dihydroneopterin 3'-triphosphate + H2O <=> 6-Carboxy-5,6,7,8-tetrahydropterin + Acetaldehyde + Triphosphate (R09959, EC 4.1.2.50). Catalysed by 6-pyruvoyltetrahydropterin/6-carboxytetrahydropterin synthase: 117334439.
* Acetate <=> Acetyl-CoA. ATP + Acetate + CoA <=> AMP + Diphosphate + Acetyl-CoA (R00235, EC 6.2.1.1). Catalysed by acetyl-CoA synthetase: 117322753, 117325731.
* L-Gulonate <=> L-Gulono-1,4-lactone. L-Gulono-1,4-lactone + H2O <=> L-Gulonate (R02933, EC 3.1.1.17). Catalysed by gluconolactonase: 117320336, 117323715, 117325358, 117325359, 117325360, 117325361, 117325362, 117335834.
* 2-Oxo-3-hydroxy-4-phosphobutanoate <=> O-Phospho-4-hydroxy-L-threonine. O-Phospho-4-hydroxy-L-threonine + 2-Oxoglutarate <=> 2-Oxo-3-hydroxy-4-phosphobutanoate + L-Glutamate (R05085, EC 2.6.1.52). Catalysed by phosphoserine aminotransferase: 117315640.
* Pyridoxine phosphate <=> Pyridoxal phosphate. Pyridoxine phosphate + Oxygen <=> Hydrogen peroxide + Pyridoxal phosphate (R00278, EC 1.4.3.5). Catalysed by pyridoxamine 5'-phosphate oxidase: 117344134.
* Phosphoenolpyruvate <=> 3-Phosphonopyruvate (R00661, EC 5.4.2.9). Catalysed by phosphoenolpyruvate phosphomutase: 117333732.
* 3-Phosphonopyruvate <=> Phosphonoacetaldehyde. 3-Phosphonopyruvate <=> Phosphonoacetaldehyde + CO2 (R04053, EC 4.1.1.82). Catalysed by phosphonopyruvate decarboxylase: 117336379.
* Thiamin monophosphate <=> Thiamine. Thiamin monophosphate + H2O <=> Thiamine + Orthophosphate (R02135, EC 3.1.3.1, 3.1.3.2). Catalysed by alkaline phosphatase: 117314704, 117316196, 117320420, 117334602, 117335221, 117344787, 117344938, 117345003, 117345167; low molecular weight phosphotyrosine protein phosphatase: 117335487.
* Thiamine <=> Thiamin diphosphate. ATP + Thiamine <=> AMP + Thiamin diphosphate (R00619, EC 2.7.6.2). Catalysed by thiamine pyrophosphokinase: 117333853.
* L-Tryptophan <=> Tryptamine. L-Tryptophan <=> Tryptamine + CO2 (R00685, EC 4.1.1.105, 4.1.1.28). Catalysed by aromatic-L-amino-acid/L-tryptophan decarboxylase: 117322087, 117336550.
* 2-trans,6-trans-Farnesal <=> Farnesoic acid. 2-trans,6-trans-Farnesal + NAD+ + H2O <=> Farnesoic acid + NADH + H+ (R08146, EC 1.2.1.3). Catalysed by aldehyde dehydrogenase (NAD+): 117327235, 117334091, 117334230, 117334317, 117335473, 117342292.
* Pregnenolone <=> Progesterone. Pregnenolone + NAD+ <=> Progesterone + NADH + H+ (R02216, EC 1.1.1.145, 5.3.3.1). Catalysed by 3beta-hydroxy-Delta5-steroid dehydrogenase / steroid Delta-isomerase: 117333059, 117333069.
* L-Threonine <=> 2-Oxobutanoate. L-Threonine <=> 2-Oxobutanoate + Ammonia (R00996, EC 4.3.1.19). Catalysed by threonine dehydratase: 117324987; L-serine/L-threonine ammonia-lyase: 117320528, 117332766, 117332767.
* L-Tyrosine <=> Tyramine. L-Tyrosine <=> Tyramine + CO2 (R00736, EC 4.1.1.28). Catalysed by aromatic-L-amino-acid/L-tryptophan decarboxylase: 117322087, 117336550.
* (2R)-3-Sulfolactate <=> 3-Sulfopyruvate. (2R)-3-Sulfolactate + NAD+ <=> 3-Sulfopyruvate + NADH + H+ (R07136, EC 1.1.1.37). Catalysed by malate dehydrogenase: 117323963; malate dehydrogenase: 117332894.
* N-Acetylornithine <=> L-Ornithine. N-Acetylornithine + H2O <=> Acetate + L-Ornithine (R00669, EC 3.5.1.14). Catalysed by aminoacylase: 117330611.
* L-Aspartate <=> beta-Alanine. L-Aspartate <=> beta-Alanine + CO2 (R00489, EC 4.1.1.11, 4.1.1.15). Catalysed by glutamate decarboxylase: 117340616; sulfinoalanine decarboxylase / aspartate 1-decarboxylase: 117316283, 117323618, 117342046.
* (GalNAc)2 (GlcA)1 (LIdoA)1 (S)2 <=> (GalNAc)2 (GlcA)1 (S)2. G13042 + H2O <=> G12336 + L-Iduronic acid (R07822, EC 3.2.1.76). Catalysed by L-iduronidase: 117344443.
* Acetoacetate <=> (R)-3-Hydroxybutanoate. (R)-3-Hydroxybutanoate + NAD+ <=> Acetoacetate + NADH + H+ (R01361, EC 1.1.1.30). Catalysed by 3-hydroxybutyrate dehydrogenase: 117322758, 117324008, 117324215, 117324218, 117324220, 117342883.
* Sarcosine <=> Glycine. Sarcosine + H2O + Oxygen <=> Glycine + Formaldehyde + Hydrogen peroxide (R00610, EC 1.5.3.1). Catalysed by sarcosine oxidase / L-pipecolate oxidase: 117332913, 117332915, 117333440, 117333756.
* L-Serine <=> Pyruvate. L-Serine <=> Pyruvate + Ammonia (R00220, EC 4.3.1.17, 4.3.1.19). Catalysed by threonine dehydratase: 117324987; L-serine/L-threonine ammonia-lyase: 117320528, 117332766, 117332767.
* Spermine <=> 3-Aminopropanal. Spermine + Oxygen + H2O <=> Spermidine + 3-Aminopropanal + Hydrogen peroxide (R09076, EC 1.5.3.16, 1.5.3.17). Catalysed by spermine oxidase: 117339092; polyamine oxidase: 117316825.
* 3-Aminopropanal <=> beta-Alanine. 3-Aminopropanal + NAD+ + H2O <=> beta-Alanine + NADH + H+ (R00904, EC 1.2.1.3). Catalysed by aldehyde dehydrogenase (NAD+): 117327235, 117334091, 117334230, 117334317, 117335473, 117342292; aldehyde dehydrogenase family 9 member A1: 117344030; aldehyde dehydrogenase family 7 member A1: 117333852.
* N-Acetyl-alpha-D-galactosamine 1-phosphate <=> UDP-N-acetyl-D-galactosamine. UTP + N-Acetyl-alpha-D-galactosamine 1-phosphate <=> Diphosphate + UDP-N-acetyl-D-galactosamine (R10183, EC 2.7.7.83). Catalysed by UDP-N-acetylglucosamine/UDP-N-acetylgalactosamine diphosphorylase: 117335358.
* Progesterone <=> 17alpha-Hydroxyprogesterone. Progesterone + [Reduced NADPH---hemoprotein reductase] + Oxygen <=> 17alpha-Hydroxyprogesterone + [Oxidized NADPH---hemoprotein reductase] + H2O (R02211, EC 1.14.14.19). Catalysed by steroid 17alpha-monooxygenase / 17alpha-hydroxyprogesterone deacetylase: 117327584.
* Glycerone <=> Glycerone phosphate. ATP + Glycerone <=> ADP + Glycerone phosphate (R01011, EC 2.7.1.29). Catalysed by triose/dihydroxyacetone kinase / FAD-AMP lyase (cyclizing): 117324007.
* (S)-Malate <=> Pyruvate + CO2. (S)-Malate + NADP+ <=> Pyruvate + CO2 + NADPH + H+ (R00216, EC 1.1.1.40). Catalysed by malate dehydrogenase (oxaloacetate-decarboxylating)(NADP+): 117327518, 117328271.
* Sulfate <=> Adenylyl sulfate. ATP + Sulfate <=> Diphosphate + Adenylyl sulfate (R00529, EC 2.7.7.4). Catalysed by 3'-phosphoadenosine 5'-phosphosulfate synthase: 117321772.
* Adenylyl sulfate <=> 3'-Phosphoadenylyl sulfate. ATP + Adenylyl sulfate <=> ADP + 3'-Phosphoadenylyl sulfate (R00509, EC 2.7.1.25). Catalysed by 3'-phosphoadenosine 5'-phosphosulfate synthase: 117321772.
* Sulfite <=> Hydrogen sulfide. Hydrogen sulfide + 3 NADP+ + 3 H2O <=> Sulfite + 3 NADPH + 3 H+ (R00858, EC 1.8.1.2). Catalysed by sulfite reductase (NADPH) flavoprotein alpha-component: 117316773.
* Catechol <=> cis,cis-Muconate. Catechol + Oxygen <=> cis,cis-Muconate (R00817, EC 1.13.11.1). Catalysed by catechol 1,2-dioxygenase: 117339814.
* 2,5-Dioxopentanoate <=> 2-Oxoglutarate. 2,5-Dioxopentanoate + NADP+ + H2O <=> 2-Oxoglutarate + NADPH + H+ (R00264, EC 1.2.1.3). Catalysed by aldehyde dehydrogenase (NAD+): 117327235, 117334091, 117334230, 117334317, 117335473, 117342292.
* Phenylpyruvate <=> L-Phenylalanine. L-Phenylalanine + 2-Oxoglutarate <=> Phenylpyruvate + L-Glutamate (R00694, EC 2.6.1.1, 2.6.1.5). Catalysed by tyrosine aminotransferase: 117337094; aspartate aminotransferase, cytoplasmic: 117319112, 117339802; aspartate aminotransferase, mitochondrial: 117337198.
* L-Glutamate 5-semialdehyde <=> L-Glutamate. L-Glutamate 5-semialdehyde + NADP+ + H2O <=> L-Glutamate + NADPH + H+ (R13148, EC 1.2.1.88). Catalysed by 1-pyrroline-5-carboxylate dehydrogenase: 117344621.
* Betaine <=> N,N-Dimethylglycine. Betaine + L-Homocysteine <=> N,N-Dimethylglycine + L-Methionine (R02821, EC 2.1.1.5). Catalysed by betaine-homocysteine S-methyltransferase: 117326859, 117327192, 117328542, 117330294.
* UDP-glucuronate <=> UDP-D-xylose. UDP-glucuronate <=> UDP-D-xylose + CO2 (R01384, EC 4.1.1.35). Catalysed by UDP-glucuronate decarboxylase: 117341984.
* myo-Inositol <=> D-Glucuronate. myo-Inositol + Oxygen <=> D-Glucuronate + H2O (R01184, EC 1.13.99.1). Catalysed by inositol oxygenase: 117317827, 117331528.
* N-Acetyl-D-glucosamine <=> N-Acetyl-D-glucosamine 6-phosphate. ATP + N-Acetyl-D-glucosamine <=> ADP + N-Acetyl-D-glucosamine 6-phosphate (R01201, EC 2.7.1.59). Catalysed by N-acetylglucosamine kinase: 117339770.
* O-Acetyl-L-serine + Hydrogen sulfide <=> L-Cysteine. O-Acetyl-L-serine + Hydrogen sulfide <=> L-Cysteine + Acetate (R00897, EC 2.5.1.47). Catalysed by cysteine synthase: 117323779.
* Betaine aldehyde <=> Betaine. Betaine aldehyde + NAD+ + H2O <=> Betaine + NADH + 2 H+ (R02565, EC 1.2.1.8). Catalysed by aldehyde dehydrogenase family 7 member A1: 117333852.
* Betaine aldehyde <=> Betaine. Betaine aldehyde + NADP+ + H2O <=> Betaine + NADPH + 2 H+ (R02566, EC 1.2.1.8). Catalysed by aldehyde dehydrogenase family 7 member A1: 117333852.
* Hexadecanoic acid <=> Palmitoyl-CoA. ATP + Hexadecanoic acid + CoA <=> AMP + Palmitoyl-CoA + Diphosphate (R01280, EC 6.2.1.3). Catalysed by long-chain-fatty-acid---CoA ligase: 117329335, 117334787, 117341976; long-chain-fatty-acid---CoA ligase: 117320472, 117334357.
* Ubiquinone + NADH + H+ => Ubiquinol + NAD+. Ubiquinone + NADH + H+ + 4 H+ <=> Ubiquinol + NAD+ + 4 H+ (R11945, EC 7.1.1.2). Catalysed by NADH-ubiquinone oxidoreductase chain 1: 117319647; NADH dehydrogenase (ubiquinone) Fe-S protein 1: 117344295; NADH dehydrogenase (ubiquinone) Fe-S protein 2: 117340939; NADH dehydrogenase (ubiquinone) Fe-S protein 3: 117337426; NADH dehydrogenase (ubiquinone) Fe-S protein 7: 117334645; NADH dehydrogenase (ubiquinone) Fe-S protein 8: 117332871; NADH dehydrogenase (ubiquinone) flavoprotein 1: 117317122; NADH dehydrogenase (ubiquinone) flavoprotein 2: 117337155.
* Ubiquinone + Succinate <=> Ubiquinol + Fumarate (R13223, EC 1.3.5.1). Catalysed by succinate dehydrogenase (ubiquinone) flavoprotein subunit: 117316384; succinate dehydrogenase (ubiquinone) iron-sulfur subunit: 117344618.
* D-Ribose 5-phosphate <=> 5-Phospho-alpha-D-ribose 1-diphosphate. ATP + D-Ribose 5-phosphate <=> AMP + 5-Phospho-alpha-D-ribose 1-diphosphate (R01049, EC 2.7.6.1). Catalysed by ribose-phosphate pyrophosphokinase: 117329914.
* (Glc)3 (GlcNAc)2 (Man)9 (PP-Dol)1 + Protein asparagine <=> Dolichyl diphosphate + (Glc)3 (GlcNAc)2 (Man)9 (Asn)1. Protein asparagine + G00008 <=> Dolichyl diphosphate + G00009 (R05976, EC 2.4.99.18). Catalysed by dolichyl-diphosphooligosaccharide---protein glycosyltransferase subunit 1 (ribophorin I): 117331672; dolichyl-diphosphooligosaccharide---protein glycosyltransferase subunit 2 (ribophorin II): 117316214; dolichyl-diphosphooligosaccharide---protein glycosyltransferase subunit DDOST/WBP1: 117345234.
* ADP + Orthophosphate <=> ATP + H2O. ATP + H2O <=> ADP + Orthophosphate (R00086, EC 3.6.1.15, 3.6.1.5). Catalysed by apyrase: 117338745; nucleoside-triphosphatase: 117323689.
* D-Ribose 5-phosphate + D-Glyceraldehyde 3-phosphate + L-Glutamine <=> Pyridoxal phosphate. D-Ribose 5-phosphate + D-Glyceraldehyde 3-phosphate + L-Glutamine <=> Pyridoxal phosphate + L-Glutamate + 3 H2O + Orthophosphate (R10089, EC 4.3.3.6). Catalysed by pyridoxal 5'-phosphate synthase pdxS subunit: 117335671; pyridoxal 5'-phosphate synthase pdxT subunit: 117335673.
* (R)-Mevalonate <=> Mevalonyl-CoA (R13751). Catalysed by mevalonyl-CoA ligase: 117342017.
* Malonyl-[acyl-carrier protein] + Hexadecanoyl-[acp] <=> 3-Oxostearoyl-[acp]. Hexadecanoyl-[acp] + Malonyl-[acyl-carrier protein] <=> 3-Oxostearoyl-[acp] + Acyl-carrier protein + CO2 (R07762, EC 2.3.1.179, 2.3.1.199). Catalysed by 3-oxoacyl-[acyl-carrier-protein] synthase II: 117333243; elongation of very long chain fatty acids protein 6: 117326137, 117326157.
* Octanoyl-[acp] <=> Octanoic acid. Octanoyl-[acp] + H2O <=> Acyl-carrier protein + Octanoic acid (R08157, EC 3.1.2.21). Catalysed by medium-chain acyl-[acyl-carrier-protein] hydrolase: 117329480.
* Decanoyl-[acp] <=> Decanoic acid. Decanoyl-[acp] + H2O <=> Acyl-carrier protein + Decanoic acid (R08158, EC 3.1.2.21). Catalysed by medium-chain acyl-[acyl-carrier-protein] hydrolase: 117329480.
* Tetradecanoyl-[acp] <=> Tetradecanoic acid. Tetradecanoyl-[acp] + H2O <=> Acyl-carrier protein + Tetradecanoic acid (R08159, EC 3.1.2.14). Catalysed by fatty acid synthase, animal type: 117332675, 117336733, 117338653.
* Hexadecanoyl-[acp] <=> Hexadecanoic acid. Hexadecanoyl-[acp] + H2O <=> Acyl-carrier protein + Hexadecanoic acid (R01706, EC 2.3.1.85). Catalysed by fatty acid synthase, animal type: 117332675, 117336733, 117338653.
* Hexadecanoic acid <=> Palmitoyl-CoA. Palmitoyl-CoA + H2O <=> CoA + Hexadecanoic acid (R01274, EC 3.1.2.22). Catalysed by palmitoyl-protein thioesterase: 117325424.
* Palmitoyl-CoA + Retinol <=> CoA + Retinyl palmitate (R02367, EC 2.3.1.76). Catalysed by diacylglycerol O-acyltransferase 1: 117337851.
* Links Retinyl palmitate and Hexadecanoic acid + Retinol. Retinyl palmitate + H2O <=> Retinol + Hexadecanoic acid (R02368, EC 3.1.1.-). Catalysed by patatin-like phospholipase domain-containing protein 4: 117342890.
* Retinol <=> Retinal. Retinol + NAD+ <=> Retinal + NADH + H+ (R02124, EC 1.1.1.1, 1.1.1.105). Catalysed by S-(hydroxymethyl)glutathione dehydrogenase / alcohol dehydrogenase: 117318518, 117338976; retinol dehydrogenase 16: 117341299; 17beta-estradiol 17-dehydrogenase / all-trans-retinol dehydrogenase (NAD+) / 3alpha(17beta)-hydroxysteroid dehydrogenase (NAD+): 117316733.
* Retinoate <=> all-trans-4-Hydroxyretinoic acid. Retinoate + [Reduced NADPH---hemoprotein reductase] + Oxygen <=> all-trans-4-Hydroxyretinoic acid + [Oxidized NADPH---hemoprotein reductase] + H2O (R08392, EC 1.14.14.-). Catalysed by cytochrome P450 family 26 subfamily B: 117339790.
* Links Retinol and Retinyl ester. Acyl-CoA + Retinol <=> CoA + Retinyl ester (R02366, EC 2.3.1.76). Catalysed by diacylglycerol O-acyltransferase 1: 117337851.
* Links Retinyl ester and 11-cis-Retinol. Retinyl ester + H2O <=> 11-cis-Retinol + Fatty acid (R08388, EC 3.1.1.64). Catalysed by retinoid isomerohydrolase / lutein isomerase: 117344163.
* 11-cis-Retinol <=> 11-cis-Retinyl palmitate. Palmitoyl-CoA + 11-cis-Retinol <=> CoA + 11-cis-Retinyl palmitate (R08381, EC 2.3.1.76). Catalysed by diacylglycerol O-acyltransferase 1: 117337851.
* Retinol <=> Retinal. Retinol + NADP+ <=> Retinal + NADPH + H+ (R08379, EC 1.1.1.300). Catalysed by short-chain dehydrogenase/reductase 3: 117314839; dehydrogenase/reductase SDR family member 4: 117337776, 117337778.
* CoA <=> Acyl-carrier protein. CoA + Apo-[acyl-carrier protein] <=> Adenosine 3',5'-bisphosphate + Acyl-carrier protein (R01625, EC 2.7.8.-). Catalysed by 4'-phosphopantetheinyl transferase: 117329346.
* Acetyl-CoA <=> Malonyl-CoA. Malonyl-CoA <=> Acetyl-CoA + CO2 (R00233, EC 4.1.1.9). Catalysed by malonyl-CoA decarboxylase: 117327932.
* Malonyl-CoA <=> Very-long-chain 3-oxoacyl-CoA. Very-long-chain acyl-CoA + Malonyl-CoA <=> Very-long-chain 3-oxoacyl-CoA + CO2 + CoA (R10825, EC 2.3.1.199). Catalysed by elongation of very long chain fatty acids protein 6: 117326137, 117326157; elongation of very long chain fatty acids protein 2: 117326111; elongation of very long chain fatty acids protein 5: 117326174; elongation of very long chain fatty acids protein 4: 117326221, 117326222, 117335564, 117336871; elongation of very long chain fatty acids protein 7: 117323957, 117325969.
* Acetoacetyl-CoA <=> Acetoacetate. Succinyl-CoA + Acetoacetate <=> Succinate + Acetoacetyl-CoA (R00410, EC 2.8.3.5). Catalysed by 3-oxoacid CoA-transferase: 117325937.
* Acetoacetyl-CoA <=> Acetoacetate. ATP + Acetoacetate + CoA <=> AMP + Diphosphate + Acetoacetyl-CoA (R01357, EC 6.2.1.16). Catalysed by acetoacetyl-CoA synthetase: 117332952.
* Cholesterol <=> Cholesterol sulfate. Cholesterol + Sulfate <=> Cholesterol sulfate + H2O (R08941, EC 3.1.6.2). Catalysed by steryl-sulfatase: 117324155.
* Cholesterol <=> 7-Dehydrocholesterol. Cholesterol + Oxygen + NADH + H+ <=> 7-Dehydrocholesterol + NAD+ + 2 H2O (R11007, EC 1.14.19.21). Catalysed by cholesterol 7-desaturase: 117321955.
* Cholesterol <=> 7-Dehydrocholesterol. Cholesterol + Oxygen + NADPH + H+ <=> 7-Dehydrocholesterol + NADP+ + 2 H2O (R11008, EC 1.14.19.21). Catalysed by cholesterol 7-desaturase: 117321955.
* Episterol <=> 5,7,24(28)-Ergostatrienol. Episterol + 2 Ferrocytochrome b5 + Oxygen + 2 H+ <=> 5,7,24(28)-Ergostatrienol + 2 Ferricytochrome b5 + 2 H2O (R07505). Catalysed by Delta7-sterol 5-desaturase: 117322145.
* 24-Methylenecholesterol <=> 24-epi-Campesterol. 24-Methylenecholesterol + NADPH + H+ <=> 24-epi-Campesterol + NADP+ (R11096, EC 1.3.1.-). Catalysed by Delta24-sterol reductase: 117325907.
* beta-Alanine <=> beta-Alanyl-L-lysine. ATP + L-Lysine + beta-Alanine <=> ADP + Orthophosphate + beta-Alanyl-L-lysine (R00910, EC 6.3.2.11). Catalysed by carnosine synthase: 117317717.
* beta-Alanine <=> Carnosine. ATP + L-Histidine + beta-Alanine <=> ADP + Orthophosphate + Carnosine (R01164, EC 6.3.2.11). Catalysed by carnosine synthase: 117317717.
* Carnosine <=> beta-Alanyl-N(pi)-methyl-L-histidine. S-Adenosyl-L-methionine + Carnosine <=> S-Adenosyl-L-homocysteine + beta-Alanyl-N(pi)-methyl-L-histidine (R02144, EC 2.1.1.22). Catalysed by carnosine N-methyltransferase: 117315055.
* beta-Alanine <=> Carnosine. Carnosine + H2O <=> beta-Alanine + L-Histidine (R01166, EC 3.4.13.18). Catalysed by cytosolic nonspecific dipeptidase: 117336170.
* beta-Alanine + N(pi)-Methyl-L-histidine <=> beta-Alanyl-N(pi)-methyl-L-histidine. ATP + N(pi)-Methyl-L-histidine + beta-Alanine <=> ADP + Orthophosphate + beta-Alanyl-N(pi)-methyl-L-histidine (R03286, EC 6.3.2.11). Catalysed by carnosine synthase: 117317717.
* 3-Oxopropanoate <=> beta-Alanine. beta-Alanine + 2-Oxoglutarate <=> 3-Oxopropanoate + L-Glutamate (R00908, EC 2.6.1.19). Catalysed by 4-aminobutyrate aminotransferase / (S)-3-amino-2-methylpropionate transaminase: 117324156.
* Propanoyl-CoA <=> (S)-Methylmalonyl-CoA. (S)-Methylmalonyl-CoA <=> Propanoyl-CoA + CO2 (R00923, EC 4.1.1.-). Catalysed by ethylmalonyl-CoA/methylmalonyl-CoA decarboxylase: 117325253.
* Methylmalonate <=> (R)-Methylmalonyl-CoA. Methylmalonate + CoA + ATP <=> (R)-Methylmalonyl-CoA + AMP + Diphosphate (R03383, EC 6.2.1.-). Catalysed by malonyl-CoA/methylmalonyl-CoA synthetase: 117337548.
* Propanoyl-CoA <=> 2-Methylacetoacetyl-CoA. Propanoyl-CoA + Acetyl-CoA <=> CoA + 2-Methylacetoacetyl-CoA (R00927, EC 2.3.1.16). Catalysed by acetyl-CoA acyltransferase 2: 117336774; acetyl-CoA acyltransferase: 117325407; acetyl-CoA acyltransferase 1: 117343842.
* Propanoyl-CoA <=> Enzyme N6-(S-propyldihydrolipoyl)lysine. Propanoyl-CoA + Enzyme N6-(dihydrolipoyl)lysine <=> CoA + Enzyme N6-(S-propyldihydrolipoyl)lysine (R10998, EC 2.3.1.168). Catalysed by 2-oxoisovalerate dehydrogenase E2 component (dihydrolipoyl transacylase): 117325457.
* 2,5-Dichloro-4-oxohex-2-enedioate <=> 2,5-Dichloro-carboxymethylenebut-2-en-4-olide. 2,5-Dichloro-carboxymethylenebut-2-en-4-olide + H2O <=> 2,5-Dichloro-4-oxohex-2-enedioate (R06835, EC 3.1.1.45). Catalysed by carboxymethylenebutenolidase: 117316604.
* L-Glutamate <=> L-Glutamine. L-Glutamine + H2O <=> L-Glutamate + Ammonia (R00256, EC 3.5.1.2, 6.3.5.5). Catalysed by glutaminase: 117316637, 117317143; carbamoyl-phosphate synthase / aspartate carbamoyltransferase / dihydroorotase: 117344715.
* 2-Oxoglutaramate <=> 2-Oxoglutarate. 2-Oxoglutaramate + H2O <=> 2-Oxoglutarate + Ammonia (R00269, EC 3.5.1.3). Catalysed by omega-amidase: 117339550.
* 2-Oxoglutarate <=> L-Glutamate. 2 L-Glutamate + NAD+ <=> L-Glutamine + 2-Oxoglutarate + NADH + H+ (R00093, EC 1.4.1.14). Catalysed by glutamate synthase (NADH): 117327627.
* L-Glutamate <=> (S)-1-Pyrroline-5-carboxylate. (S)-1-Pyrroline-5-carboxylate + NAD+ + 2 H2O <=> L-Glutamate + NADH + H+ (R00707, EC 1.2.1.88). Catalysed by 1-pyrroline-5-carboxylate dehydrogenase: 117344621.
* 2-Oxoglutarate <=> L-Glutamate. L-Glutamate + NAD+ + H2O <=> 2-Oxoglutarate + Ammonia + NADH + H+ (R00243, EC 1.4.1.3). Catalysed by glutamate dehydrogenase (NAD(P)+): 117328245.
* Glycine + 2-Oxoglutarate <=> Glyoxylate + L-Glutamate. Glycine + H2O + Oxygen <=> Glyoxylate + Ammonia + Hydrogen peroxide (R00366, EC 1.4.3.3). Catalysed by D-amino-acid oxidase: 117324933, 117325397.
* Glyoxylate <=> Glycolate. Glycolate + NADP+ <=> Glyoxylate + NADPH + H+ (R00465, EC 1.1.1.79). Catalysed by glyoxylate/hydroxypyruvate reductase: 117314815, 117314816, 117317850, 117329065, 117329126, 117329127.
* Glyoxylate <=> (4R)-4-Hydroxy-2-oxoglutarate. (4R)-4-Hydroxy-2-oxoglutarate <=> Pyruvate + Glyoxylate (R00471, EC 4.1.3.16). Catalysed by 4-hydroxy-2-oxoglutarate aldolase: 117339557.
* (4R)-4-Hydroxy-2-oxoglutarate <=> L-erythro-4-Hydroxyglutamate. L-erythro-4-Hydroxyglutamate + 2-Oxoglutarate <=> (4R)-4-Hydroxy-2-oxoglutarate + L-Glutamate (R05052, EC 2.6.1.1). Catalysed by aspartate aminotransferase, cytoplasmic: 117319112, 117339802; aspartate aminotransferase, mitochondrial: 117337198.
* L-erythro-4-Hydroxyglutamate <=> L-1-Pyrroline-3-hydroxy-5-carboxylate. L-1-Pyrroline-3-hydroxy-5-carboxylate + NAD+ + 2 H2O <=> L-erythro-4-Hydroxyglutamate + NADH + H+ (R04444, EC 1.2.1.88). Catalysed by 1-pyrroline-5-carboxylate dehydrogenase: 117344621.
* L-erythro-4-Hydroxyglutamate <=> L-1-Pyrroline-3-hydroxy-5-carboxylate. L-1-Pyrroline-3-hydroxy-5-carboxylate + NADP+ + 2 H2O <=> L-erythro-4-Hydroxyglutamate + NADPH + H+ (R04445, EC 1.2.1.88). Catalysed by 1-pyrroline-5-carboxylate dehydrogenase: 117344621.
* L-erythro-4-Hydroxyglutamate <=> L-4-Hydroxyglutamate semialdehyde. L-erythro-4-Hydroxyglutamate + NADH + H+ <=> L-4-Hydroxyglutamate semialdehyde + NAD+ + H2O (R05051, EC 1.2.1.88). Catalysed by 1-pyrroline-5-carboxylate dehydrogenase: 117344621.
* L-Serine + Glyoxylate <=> Glycine + Hydroxypyruvate. L-Serine + Pyruvate <=> Hydroxypyruvate + L-Alanine (R00585, EC 2.6.1.51). Catalysed by alanine-glyoxylate transaminase / serine-glyoxylate transaminase / serine-pyruvate transaminase: 117345164.
* Pyridoxine <=> Pyridoxine phosphate. ATP + Pyridoxine <=> ADP + Pyridoxine phosphate (R01909, EC 2.7.1.35). Catalysed by pyridoxine kinase: 117328121.
* Pyridoxine <=> Pyridoxine phosphate. Pyridoxine + Orthophosphate <=> Pyridoxine phosphate + H2O (R01911, EC 3.1.3.74). Catalysed by pyridoxal phosphate phosphatase PHOSPHO2: 117344053.
* Glycine <=> L-2-Amino-3-oxobutanoic acid. Acetyl-CoA + Glycine <=> CoA + L-2-Amino-3-oxobutanoic acid (R00371, EC 2.3.1.29). Catalysed by glycine C-acetyltransferase: 117336272.
* Glycine <=> L-Threonine. L-Threonine <=> Glycine + Acetaldehyde (R00751, EC 4.1.2.48). Catalysed by threonine aldolase: 117335149.
* L-Threonine <=> L-2-Amino-3-oxobutanoic acid. L-Threonine + NAD+ <=> L-2-Amino-3-oxobutanoic acid + NADH + H+ (R01465, EC 1.1.1.103). Catalysed by threonine 3-dehydrogenase: 117326106.
* D-Aspartate <=> Oxaloacetate. D-Aspartate + H2O + Oxygen <=> Oxaloacetate + Ammonia + Hydrogen peroxide (R00359, EC 1.4.3.1). Catalysed by D-aspartate oxidase: 117334628, 117337201, 117337205, 117338489.
* Acetate <=> Acetyl adenylate. ATP + Acetate <=> Diphosphate + Acetyl adenylate (R00316, EC 6.2.1.1). Catalysed by acetyl-CoA synthetase: 117322753, 117325731.

This pathway is Metabolic pathways - Pecten maximus (king scallop).
KEGG pathway pmax01100
